One subsystem of Lactobacillus mellifer strain Bin4 (Tjmoutinho/Lactobacillus), a genome-scale metabolic model of Bombilactobacillus mellifer: 6 reactions and 2 genes.
The model file names no subsystems; reactions are grouped by the subsystem or pathway that their identifiers have in BiGG, VMH, KEGG or MetaCyc, so a group may be only a fragment of its pathway.

- H2O + GTP → Formamidopyrimidine nucleoside triphosphate in the cytosol. GTP 8,9-hydrolase (EC 3.5.4.16), encoded by 1218492_._5_._peg_._1646.
- H2O + Formamidopyrimidine nucleoside triphosphate ⇌ Formate + H+ + 2,5-Diaminopyrimidine nucleoside triphosphate in the cytosol. formamidopyrimidine nucleoside triphosphate amidohydrolase (EC 3.5.4.16), encoded by 1218492_._5_._peg_._1646.
- 2,5-Diaminopyrimidine nucleoside triphosphate ⇌ 2,5-Diamino-6-(5'-triphosphoryl-3',4'-trihydroxy-2'-oxopentyl)- amino-4-oxopyrimidine in the cytosol. 2,5-Diaminopyrimidine nucleoside triphosphate mutase (EC 3.5.4.16), encoded by 1218492_._5_._peg_._1646.
- 2,5-Diamino-6-(5'-triphosphoryl-3',4'-trihydroxy-2'-oxopentyl)- amino-4-oxopyrimidine → H2O + 7,8-Dihydroneopterin 3'-triphosphate in the cytosol. 2-Amino-4-hydroxy-6-(erythro-1,2,3-trihydroxypropyl) dihydropteridine triphosphate hydrolase (EC 3.5.4.16), encoded by 1218492_._5_._peg_._1646.
- ATP + L-Glutamate + Dihydropteroate → ADP + Phosphate + H+ + Dihydrofolate in the cytosol. 7,8-dihydropteroate:L-glutamate ligase (ADP-forming) (EC 6.3.2.12, 6.3.2.17), encoded by 1218492_._5_._peg_._1124 and 1218492_._5_._peg_._1124.
- ATP + L-Glutamate + Tetrahydrofolate → ADP + Phosphate + H+ + THF-L-glutamate in the cytosol. Tetrahydrofolate:L-glutamate gamma-ligase (ADP-forming) (EC 6.3.2.17), encoded by 1218492_._5_._peg_._1124 and 1218492_._5_._peg_._1124.

Subsystem: Folate biosynthesis